Galactose metabolism in an organism or community that the file does not name
Subsystem of target_model_Cluster04_nrps (kaist-sbml/gem), a genome-scale metabolic model of an organism or community that the file does not name. It holds 13 reactions and 6 genes.

1. protein-N(pi)-phosphohistidine:lactose 6-phosphotransferase (R04393)
   Protein + Lactose ⇌ Protein + lactose 6-phosphate  (cytoplasm)
   Genes: SAP1_RS20335

2. protein-N(pi)-phosphohistidine:galactitol 1-phosphotransferase (R05570)
   galactitol + Protein ⇌ Protein + galactitol 1-phosphate  (cytoplasm)
   Genes: SAP1_RS20335

3. protein-N(pi)-phosphohistidine:D-galactosamine 6-phosphotransferase (R08367)
   Protein (C04261_c) + D-Galactosamine (C02262_c) ⇌ Protein (C00615_c) + D-Galactosamine (C06377_c)  (cytoplasm)
   Genes: SAP1_RS20335

4. protein-N(pi)-phosphohistidine:N-acetyl-D-galactosamine 6-phosphotransferase (R08366)
   N-acetyl-D-galactosamine + Protein ⇌ N-Acetyl-D-galactosamine + Protein  (cytoplasm)
   Genes: SAP1_RS20335

5. rxn03838 (R05549)
   H2O + D-Gal ⇌ D-Galactose + Melibiose  (cytoplasm)
   Genes: SAP1_RS07870 or SAP1_RS08725 or SAP1_RS05935 or SAP1_RS37435

6. a-galactosidase (stachyose) (R03634)
   Raffinose + D-Galactose ⇌ Stachyose + H2O  (cytoplasm)
   Genes: SAP1_RS07870 or SAP1_RS08725 or SAP1_RS05935 or SAP1_RS37435

7. Lactose galactohydrolase (R01678)
   H2O + Lactose ⇌ alpha-D-glucose + D-Galactose  (cytoplasm)
   Genes: SAP1_RS05390

8. Galactosylglycerol galactohydrolase (R01104)
   Galactosylglycerol + H2O ⇌ Glycerol + D-Galactose  (cytoplasm)
   Genes: SAP1_RS07870 or SAP1_RS08725 or SAP1_RS05935 or SAP1_RS37435

9. Galactan galactohydrolase (R01105)
   H2O ⇌ D-Galactose + Galactan  (cytoplasm)
   Genes: SAP1_RS05390

10. Raffinose galactohydrolase (R01103)
   Raffinose + H2O ⇌ Sucrose + D-Galactose  (cytoplasm)
   Genes: SAP1_RS07870 or SAP1_RS08725 or SAP1_RS05935 or SAP1_RS37435

11. Melibiitol galactohydrolase (R02926)
   Melibiitol + H2O ⇌ D-Galactose + D-Sorbitol  (cytoplasm)
   Genes: SAP1_RS07870 or SAP1_RS08725 or SAP1_RS05935 or SAP1_RS37435

12. 3-O-alpha-D-Galactosyl-1D-myo-inositol galactohydrolase; (R01194)
   1-alpha-D-Galactosyl-myo-inositol + H2O ⇌ myo-Inositol + D-Galactose  (cytoplasm)
   Genes: SAP1_RS07870 or SAP1_RS08725 or SAP1_RS05935 or SAP1_RS37435

13. Epimelibiose galactohydrolase (R01329)
   H2O + Epimelibiose ⇌ D-Mannose + D-Galactose  (cytoplasm)
   Genes: SAP1_RS07870 or SAP1_RS08725 or SAP1_RS05935 or SAP1_RS37435

Genes: SAP1_RS07870, SAP1_RS08725, SAP1_RS05935, SAP1_RS37435, SAP1_RS20335, SAP1_RS05390